Nucleotide Salvage Pathway in Agathobacter rectalis ATCC 33656
Subsystem of Eubacterium rectale ATCC 33656 (cgj-tang/MAMBO_MCMC_run), a genome-scale metabolic model of Agathobacter rectalis ATCC 33656. It holds 45 reactions and 27 genes.
The model file names no subsystems; reactions are grouped by the subsystem or pathway that their identifiers have in BiGG, VMH, KEGG or MetaCyc, so a group may be only a fragment of its pathway.

1. Adenosine deaminase, EC 3.5.4.4
   Adenosine + Water + proton => Inosine + Ammonium  (cytosol)
   Genes: 515619.16.peg.271 [g42] or 515619.16.peg.351 [g43]

2. purine-nucleoside phosphorylase (Inosine), EC 3.4.2.1
   Inosine + hydrogenphosphate <=> Hypoxanthine + alpha-D-Ribose 1-phosphate  (cytosol)
   Genes: 515619.16.peg.273 [g228]

3. hypoxanthine dehydrogenase, EC 1.17.1.4
   Water + Hypoxanthine + Nicotinamide adenine dinucleotide => proton + Nicotinamide adenine dinucleotide - reduced + Xanthine  (cytosol)
   Genes: 515619.16.peg.2876 [g332] or 515619.16.peg.2874 [g333] or 515619.16.peg.2875 [g334]

4. purine-nucleoside phosphorylase (Xanthosine), EC 3.4.2.1
   hydrogenphosphate + xanthosine <=> alpha-D-Ribose 1-phosphate + Xanthine  (cytosol)
   Genes: 515619.16.peg.273 [g228]

5. purine-nucleoside phosphorylase (Adenosine), EC 3.4.2.1
   Adenosine + hydrogenphosphate <=> Adenine + alpha-D-Ribose 1-phosphate  (cytosol)
   Genes: 515619.16.peg.273 [g228]

6. adenine phosphoribosyltransferase, EC 2.4.2.7
   Adenine + 5-Phospho-alpha-D-ribose 1-diphosphate => AMP + Diphosphate  (cytosol)
   Genes: 515619.16.peg.2220 [g54]

7. purine-nucleoside phosphorylase (Deoxyadenosine), EC 3.4.2.1
   2-deoxyadenosine + hydrogenphosphate <=> 2-Deoxy-D-ribose 1-phosphate + Adenine  (cytosol)
   Genes: 515619.16.peg.273 [g228]

8. deoxyuridine phosphorylase, EC 2.4.2.1, 2.4.2.2, 2.4.2.3
   Deoxyuridine + hydrogenphosphate <=> 2-Deoxy-D-ribose 1-phosphate + uracil  (cytosol)
   Genes: 515619.16.peg.273 [g228]

9. purine-nucleoside phosphorylase (Deoxyguanosine), EC 3.4.2.1
   Deoxyguanosine + hydrogenphosphate <=> 2-Deoxy-D-ribose 1-phosphate + Guanine  (cytosol)
   Genes: 515619.16.peg.273 [g228]

10. purine-nucleoside phosphorylase (Deoxyinosine), EC 3.4.2.1
   Deoxyinosine + hydrogenphosphate <=> 2-Deoxy-D-ribose 1-phosphate + Hypoxanthine  (cytosol)
   Genes: 515619.16.peg.273 [g228]

11. hypoxanthine phosphoribosyltransferase (Hypoxanthine), EC 2.4.2.8
   Hypoxanthine + 5-Phospho-alpha-D-ribose 1-diphosphate => IMP + Diphosphate  (cytosol)
   Genes: 515619.16.peg.482 [g314]

12. guanine phosphoribosyltransferase, EC 2.4.2.8
   Guanine + 5-Phospho-alpha-D-ribose 1-diphosphate => GMP + Diphosphate  (cytosol)
   Genes: 515619.16.peg.482 [g314]

13. guanylate kinase (GMP:ATP), EC 2.7.4.8
   ATP + GMP <=> ADP + GDP  (cytosol)
   Genes: 515619.16.peg.2986 [g209] or 515619.16.peg.1509 [g210]

14. purine-nucleoside phosphorylase (Guanosine), EC 3.4.2.1
   Guanosine + hydrogenphosphate <=> Guanine + alpha-D-Ribose 1-phosphate  (cytosol)
   Genes: 515619.16.peg.273 [g228]

15. pyrimidine-nucleoside phosphorylase (uracil), EC 2.4.2.2
   hydrogenphosphate + Uridine <=> alpha-D-Ribose 1-phosphate + uracil  (cytosol)
   Genes: 515619.16.peg.268 [g482]

16. adenylate kinase, EC 2.7.4.3
   AMP + ATP <=> 2 ADP  (cytosol)
   Genes: 657318.4.peg.939 [g47]

17. adentylate kinase (GTP), EC 2.7.4.3
   AMP + GTP <=> ADP + GDP  (cytosol)
   Genes: 657318.4.peg.939 [g47]

18. ADPribose diphosphatase, EC 3.6.1.13
   ADPribose + Water => AMP + 2 proton + alpha-D-Ribose 5-phosphate  (cytosol)
   Genes: 515619.16.peg.2033 [g53]

19. cytidine deaminase, EC 3.5.4.5
   Cytidine + Water + proton => Ammonium + Uridine  (cytosol)
   Genes: 515619.16.peg.270 [g191]

20. uridine kinase (ATP:Uridine), EC 2.7.1.48
   ATP + Uridine => ADP + proton + UMP  (cytosol)
   Genes: 515619.16.peg.2154 [g192]

21. UMP kinase, EC 2.7.4.14, 2.7.4.22, 2.7.4.4
   ATP + UMP <=> ADP + UDP  (cytosol)
   Genes: 657318.4.peg.1133 [g568]

22. uridine kinase (GTP:Uridine), EC 2.7.1.48
   GTP + Uridine => GDP + proton + UMP  (cytosol)
   Genes: 515619.16.peg.2154 [g192]

23. ATPcytidine 5-phosphotransferase, EC 2.7.1.213, 2.7.1.48
   ATP + Cytidine => ADP + CMP + proton  (cytosol)
   Genes: 515619.16.peg.2154 [g192]

24. cytidine kinase (GTP), EC 2.7.1.48
   Cytidine + GTP => CMP + GDP + proton  (cytosol)
   Genes: 515619.16.peg.2154 [g192]

25. cytidylate kinase (CMP), EC 2.7.4.14, 2.7.4.25
   ATP + CMP <=> ADP + CDP  (cytosol)
   Genes: 515619.16.peg.557 [g193] or 515619.16.peg.1566 [g194] or 515619.16.peg.87 [g195] or 515619.16.peg.2639 [g196] or 515619.16.peg.1473 [g197] or 515619.16.peg.172 [g198] or 515619.16.peg.1119 [g199]

26. nucleoside-diphosphate kinase (ATP:CDP), EC 3.6.1.6
   ATP + CDP <=> ADP + CTP  (cytosol)

27. ribonucleoside-triphosphate reductase (CTP), EC 1.17.4.2
   CTP + Reduced thioredoxin => dCTP + Water + Oxidized thioredoxin  (cytosol)
   Genes: 515619.16.peg.2192 [g491]

28. nucleoside-diphosphate kinase (ATP:dCDP), EC 2.7.4.6
   ATP + dCDP <=> ADP + dCTP  (cytosol)

29. cytidylate kinase (dCMP), EC 2.7.4.14
   ATP + dCMP <=> ADP + dCDP  (cytosol)
   Genes: 515619.16.peg.557 [g193] or 515619.16.peg.1566 [g194] or 515619.16.peg.87 [g195] or 515619.16.peg.2639 [g196] or 515619.16.peg.1473 [g197] or 515619.16.peg.172 [g198] or 515619.16.peg.1119 [g199]

30. Deoxyadenosine deaminase, EC 3.5.4.4
   2-deoxyadenosine + Water + proton => Deoxyinosine + Ammonium  (cytosol)
   Genes: 515619.16.peg.271 [g42] or 515619.16.peg.351 [g43]

31. deoxycytidine deaminase, EC 3.5.4.14
   Deoxycytidine + Water + proton => Deoxyuridine + Ammonium  (cytosol)
   Genes: 515619.16.peg.270 [g191]

32. deoxyguanylate kinase (dGMP:ATP), EC 1.14.99.25
   ATP + dGMP <=> ADP + dGDP  (cytosol)
   Genes: 515619.16.peg.2986 [g209] or 515619.16.peg.1509 [g210]

33. Nucleoside-diphosphate kinase (ATP:dGDP), EC 2.7.4.6
   ATP + dGDP <=> ADP + dGTP  (cytosol)

34. nucleoside-diphosphate kinase (ATP:GDP), EC 3.4.13.3
   ATP + GDP <=> ADP + GTP  (cytosol)

35. nucleoside-diphosphate kinase (ATP:UDP), EC 3.6.1.6
   ATP + UDP <=> ADP + UTP  (cytosol)

36. ribonucleoside-triphosphate reductase (UTP), EC 1.17.4.2
   Reduced thioredoxin + UTP => dUTP + Water + Oxidized thioredoxin  (cytosol)
   Genes: 515619.16.peg.2192 [g491]

37. dUTP diphosphatase, EC 3.6.1.-, 3.6.1.23, 3.6.1.9
   dUTP + Water => dUMP + proton + Diphosphate  (cytosol)
   Genes: 515619.16.peg.2093 [g229]

38. thymidylate synthase, EC 2.1.1.45
   dUMP + 5,10-Methylenetetrahydrofolate => 7,8-Dihydrofolate + dTMP  (cytosol)
   Genes: 515619.16.peg.1126 [g544]

39. dTMP kinase, EC 1.4.3.3
   ATP + dTMP => ADP + dTDP  (cytosol)

40. nucleoside-diphosphate kinase (ATP:dTDP), EC 3.6.1.6
   ATP + dTDP <=> ADP + dTTP  (cytosol)

41. Nucleoside-diphosphate kinase (ATP:dUDP), EC 2.7.4.6
   ATP + dUDP <=> ADP + dUTP  (cytosol)

42. Nucleoside-diphosphate kinase (ATP:dADP), EC 2.7.4.6
   ATP + dADP <=> ADP + dATP  (cytosol)

43. nicotinate-nucleotide adenylyltransferase, EC 2.7.7.18
   ATP + proton + Nicotinate D-ribonucleotide => Deamino-NAD+ + Diphosphate  (cytosol)
   Genes: 515619.16.peg.1534 [g404]

44. ribonucleoside-triphosphate reductase (ATP), EC 1.17.4.2
   ATP + Reduced thioredoxin => dATP + Water + Oxidized thioredoxin  (cytosol)
   Genes: 515619.16.peg.2192 [g491]

45. ribonucleoside-triphosphate reductase (GTP), EC 1.17.4.2
   GTP + Reduced thioredoxin => dGTP + Water + Oxidized thioredoxin  (cytosol)
   Genes: 515619.16.peg.2192 [g491]

Genes: 515619.16.peg.271, 515619.16.peg.351, 657318.4.peg.939, 515619.16.peg.2033, 515619.16.peg.2220, 515619.16.peg.270, 515619.16.peg.2154, 515619.16.peg.557, 515619.16.peg.1566, 515619.16.peg.87, 515619.16.peg.2639, 515619.16.peg.1473, 515619.16.peg.172, 515619.16.peg.1119, 515619.16.peg.2986, 515619.16.peg.1509, 515619.16.peg.273, 515619.16.peg.2093, 515619.16.peg.482, 515619.16.peg.2876, 515619.16.peg.2874, 515619.16.peg.2875, 515619.16.peg.1534, 515619.16.peg.268, 515619.16.peg.2192, 515619.16.peg.1126, 657318.4.peg.1133